Generated by homology with MetaCyc database (JunGeng/Microbiota-D3): iso-bile acids biosynthesis I
Organism: an organism or community that the file does not name
4 reactions and 2 genes.

reaction | equation | compartment | EC | gene rule | PMID
1.1.1.52-RXN: lithocholate 3alpha-dehydrogenase | lithocholate + NAD+ <=> 3-dehydrolithocholate + NADH + H+ | system | 1.1.1.52 | WP_044911438.1 | -
RXN-17409: 3-oxo-lithocholate 3beta-dehydrogenase | 3-dehydrolithocholate + NADH + H+ => isolithocholate + NAD+ | system | 1.1.1.391 | WP_003498837.1 | -
RXN-17396: deoxycholate 3alpha-dehydrogenase | deoxycholate + NAD+ <=> 3-dehydrodeoxycholate + NADH + H+ | system | 1.1.1.52 | WP_044911438.1 | -
RXN-17397: 3-oxo-deoxycholate 3beta-dehydrogenase | 3-dehydrodeoxycholate + NADH + H+ => isodeoxycholate + NAD+ | system | 1.1.1.391 | WP_003498837.1 | -

Genes: WP_044911438.1, WP_003498837.1